Cyanoamino acid metabolism - Rickettsia massiliae AZT80
KEGG pathway rmi00460
Organism: Rickettsia massiliae AZT80 (Prokaryotes > Bacteria > Alphaproteobacteria > Rickettsia)
Derived from the reference map by orthology, which does not show that the pathway is active here.
Class: Metabolism > Metabolism of other amino acids

Reactions
- Dhurrin => (S)-4-Hydroxymandelonitrile. Dhurrin + H2O <=> (S)-4-Hydroxymandelonitrile + beta-D-Glucose (R10035, EC 3.2.1.21). Catalysed by beta-glucosidase: RMB_02475.
- Glycine <=> L-Serine. 5,10-Methylenetetrahydrofolate + Glycine + H2O <=> Tetrahydrofolate + L-Serine (R00945, EC 2.1.2.1). Catalysed by glycine hydroxymethyltransferase: glyA (RMB_02170).
- Prunasin => Mandelonitrile. Prunasin + H2O <=> Mandelonitrile + D-Glucose (R02558, EC 3.2.1.21). Catalysed by beta-glucosidase: RMB_02475.
- Amygdalin => Prunasin. Prunasin + D-Glucose <=> Amygdalin + H2O (R02985, EC 3.2.1.21). Catalysed by beta-glucosidase: RMB_02475.
- Lotaustralin => (2R)-2-Hydroxy-2-methylbutanenitrile. Lotaustralin + H2O <=> (2R)-2-Hydroxy-2-methylbutanenitrile + beta-D-Glucose (R10039, EC 3.2.1.21). Catalysed by beta-glucosidase: RMB_02475.
- Linamarin => Acetone cyanohydrin. Linamarin + H2O <=> Acetone cyanohydrin + beta-D-Glucose (R10040, EC 3.2.1.21). Catalysed by beta-glucosidase: RMB_02475.
